Transport in Escherichia coli (genome 562.61705)
Subsystem of BiGGr 562_61705, a genome-scale metabolic model of Escherichia coli (genome 562.61705). It holds 132 reactions and 107 genes.
The model file names no subsystems; reactions are grouped by the subsystem or pathway that their identifiers have in BiGG, VMH, KEGG or MetaCyc, so a group may be only a fragment of its pathway.

- N-Acetylmuramate [extracellular space] -> N-Acetylmuramate [periplasm]. N-acetylmuramate transport via diffusion (extracellular to periplasm), encoded by FDFLGJJA_00962 or FDFLGJJA_01608 or FDFLGJJA_02146 or FDFLGJJA_02993.
- N-Acetylmuramate [periplasm] + phosphonatoenolpyruvate [cytosol] -> N-acetyl-beta-muramate 6-phosphate [cytosol] + pyruvate [cytosol]. N-acetylmuramate transport via PEP:Pyr PTS (periplasm), encoded by FDFLGJJA_03179 and FDFLGJJA_03178 and FDFLGJJA_03177 and FDFLGJJA_03189.
- nitrate [periplasm] + ubiquinol-8 [cytosol] -> H2O [periplasm] + nitrite [periplasm] + ubiquinone-8 [cytosol]. Nitrate reductase (Ubiquinol-8), encoded by FDFLGJJA_02982 and FDFLGJJA_02979 and FDFLGJJA_02981 and FDFLGJJA_02983 and FDFLGJJA_02980.
- 2 hydron [periplasm] + 3 menaquinol-8 [cytosol] + nitrite [periplasm] -> 2 H2O [periplasm] + 3 menaquinone-8 [cytosol] + ammonium [periplasm]. Nitrite Reductase (Menaquinole-8, periplasm), encoded by FDFLGJJA_00213 and FDFLGJJA_00214 and FDFLGJJA_00215 and FDFLGJJA_00216.
- Periplasmic protein disulfide isomerase I (reduced) [periplasm] + menaquinone-8 [cytosol] -> Periplasmic protein disulfide isomerase I (oxidized) [periplasm] + menaquinol-8 [cytosol]. DsbA protein reoxidation reaction (anaerobic), encoded by FDFLGJJA_01906 and FDFLGJJA_04748.
- 2 hydron [cytosol] + menaquinol-8 [cytosol] + nitrate [cytosol] -> H2O [cytosol] + 2 hydron [periplasm] + menaquinone-8 [cytosol] + nitrite [cytosol]. Nitrate reductase (Menaquinol-8) (periplasm), encoded by (FDFLGJJA_02216 and FDFLGJJA_02217 and FDFLGJJA_02215 and FDFLGJJA_02214) or (FDFLGJJA_01951 and FDFLGJJA_01954 and FDFLGJJA_01953 and FDFLGJJA_01952).
- hydron [periplasm] + thymidine [periplasm] <-> hydron [cytosol] + thymidine [cytosol]. thymidine transport in via proton symport (periplasm), encoded by FDFLGJJA_03167.
- adenosine [periplasm] + hydron [periplasm] <-> adenosine [cytosol] + hydron [cytosol]. adenosine transport in via proton symport (periplasm), encoded by FDFLGJJA_03167.
- cytidine [periplasm] + hydron [periplasm] <-> cytidine [cytosol] + hydron [cytosol]. cytidine transport in via proton symport (periplasm), encoded by FDFLGJJA_03167.
- 2 hydron [cytosol] + nitrate [cytosol] + ubiquinol-8 [cytosol] -> H2O [cytosol] + 2 hydron [periplasm] + nitrite [cytosol] + ubiquinone-8 [cytosol]. Nitrate reductase (Ubiquinol-8) (periplasm), encoded by (FDFLGJJA_02216 and FDFLGJJA_02217 and FDFLGJJA_02215 and FDFLGJJA_02214) or (FDFLGJJA_01951 and FDFLGJJA_01954 and FDFLGJJA_01953 and FDFLGJJA_01952).
- Coprogen [extracellular space] + hydron [periplasm] -> Coprogen [periplasm] + hydron [cytosol]. Coprogen transport via ton system (extracellular), encoded by FDFLGJJA_01757 and FDFLGJJA_01978 and FDFLGJJA_03858 and FDFLGJJA_03859.
- ATP(4-) [cytosol] + Coprogen [periplasm] + H2O [cytosol] -> ADP(3-) [cytosol] + Coprogen [cytosol] + hydron [cytosol] + phosphate [cytosol]. Coprogen transport via ABC system (periplasm), encoded by FDFLGJJA_00800 and FDFLGJJA_00802 and FDFLGJJA_00801.
- Fe(III)dicitrate [extracellular space] + hydron [periplasm] -> Fe(III)dicitrate [periplasm] + hydron [cytosol]. Ferric-dicitrate transport via ton system (extracellular), encoded by FDFLGJJA_01978 and FDFLGJJA_03858 and FDFLGJJA_03859 and FDFLGJJA_00515.
- ATP(4-) [cytosol] + Fe(III)dicitrate [periplasm] + H2O [cytosol] -> ADP(3-) [cytosol] + 2 citrate(3-) [cytosol] + iron(3+) [cytosol] + hydron [cytosol] + phosphate [cytosol]. Iron transport from ferric-dicitrate via ABC system (periplasm), encoded by FDFLGJJA_00511 and FDFLGJJA_00512 and FDFLGJJA_00513 and FDFLGJJA_00514.
- Fe-enterobactin [extracellular space] + hydron [periplasm] -> Fe-enterobactin [periplasm] + hydron [cytosol]. Fe-enterobactin transport via ton system (extracellular), encoded by FDFLGJJA_01283 and FDFLGJJA_01978 and FDFLGJJA_03858 and FDFLGJJA_03859.
- ATP(4-) [cytosol] + Fe-enterobactin [periplasm] + H2O [cytosol] -> ADP(3-) [cytosol] + Fe-enterobactin [cytosol] + hydron [cytosol] + phosphate [cytosol]. Fe-enterobactin transport via ABC system (periplasm), encoded by FDFLGJJA_01289 and FDFLGJJA_01292 and FDFLGJJA_01290 and FDFLGJJA_01288.
- Ferroxamine minus Fe(3) [periplasm] + hydron [periplasm] -> Ferroxamine minus Fe(3) [extracellular space] + hydron [cytosol]. Ferroxamine (minus Fe3) secretion (to extracellular), no gene assigned.
- Fe(III)hydoxamate, unloaded [periplasm] + hydron [periplasm] -> Fe(III)hydoxamate, unloaded [extracellular space] + hydron [cytosol]. Fe(III)hydroxamate unloaded secretion (extracellular), no gene assigned.
- Ferroxamine minus Fe(3) [cytosol] + hydron [periplasm] -> Ferroxamine minus Fe(3) [periplasm] + hydron [cytosol]. Ferroxamine (minus Fe3) secretion (to periplasm), no gene assigned.
- Ferrichrome minus Fe(III) [cytosol] + hydron [periplasm] -> Ferrichrome minus Fe(III) [periplasm] + hydron [cytosol]. Ferrichrome (minus Fe) secretion (to periplasm), no gene assigned.
- Ferrichrome minus Fe(III) [periplasm] + hydron [periplasm] -> Ferrichrome minus Fe(III) [extracellular space] + hydron [cytosol]. Ferrichrome (minus Fe) secretion (to extracellular), no gene assigned.
- 2 hydron [periplasm] + nitrite [periplasm] + 3 ubiquinol-8 [cytosol] -> 2 H2O [periplasm] + ammonium [periplasm] + 3 ubiquinone-8 [cytosol]. Nitrite Reductase (Ubiquinole-8, periplasm), encoded by FDFLGJJA_00213 and FDFLGJJA_00214 and FDFLGJJA_00215 and FDFLGJJA_00216.
- N-Acetyl-D-glucosamine(anhydrous)N-Acetylmuramyl-tripeptide [periplasm] + hydron [periplasm] -> N-Acetyl-D-glucosamine(anhydrous)N-Acetylmuramyl-tripeptide [cytosol] + hydron [cytosol]. GlcNAc-anhMurNAc tripeptide transport in via proton symport (periplasm), encoded by FDFLGJJA_01156.
- N-Acetyl-D-glucosamine(anhydrous)N-Acetylmuramyl-tetrapeptide [periplasm] + hydron [periplasm] -> N-Acetyl-D-glucosamine(anhydrous)N-Acetylmuramyl-tetrapeptide [cytosol] + hydron [cytosol]. GlcNAc-anhMurNAc tetrapeptide transport in via proton symport (periplasm), encoded by FDFLGJJA_01156.
- N-Acetyl-D-glucosamine(anhydrous)N-Acetylmuramic acid [periplasm] + hydron [periplasm] -> N-Acetyl-D-glucosamine(anhydrous)N-Acetylmuramic acid [cytosol] + hydron [cytosol]. GlcNAc-anhMurNAc transport in via proton symport (periplasm), encoded by FDFLGJJA_01156.
- Coprogen unloaded (no Fe(III)) [cytosol] + hydron [periplasm] -> Coprogen unloaded (no Fe(III)) [periplasm] + hydron [cytosol]. Coprogen unloaded secretion, no gene assigned.
- Coprogen unloaded (no Fe(III)) [periplasm] + hydron [periplasm] -> Coprogen unloaded (no Fe(III)) [extracellular space] + hydron [cytosol]. Coprogen unloaded secretion (extracellular), no gene assigned.
- Ferrichrome [extracellular space] + hydron [periplasm] -> Ferrichrome [periplasm] + hydron [cytosol]. Ferrichrome transport via ton system (extracellular), encoded by FDFLGJJA_01978 and FDFLGJJA_03858 and FDFLGJJA_03859 and FDFLGJJA_00799.
- ATP(4-) [cytosol] + Ferrichrome [periplasm] + H2O [cytosol] -> ADP(3-) [cytosol] + Ferrichrome [cytosol] + hydron [cytosol] + phosphate [cytosol]. Ferrichrome transport via ABC system (periplasm), encoded by FDFLGJJA_00802 and FDFLGJJA_00801 and FDFLGJJA_00800.
- Aerobactin [extracellular space] + hydron [periplasm] -> Aerobactin [periplasm] + hydron [cytosol]. Aerobactin transport via ton system (extracellular), no gene assigned.
- Aerobactin [periplasm] + ATP(4-) [cytosol] + H2O [cytosol] -> ADP(3-) [cytosol] + Aerobactin [cytosol] + hydron [cytosol] + phosphate [cytosol]. Aerobactin transport via ABC system (periplasm), encoded by FDFLGJJA_00800 and FDFLGJJA_00802 and FDFLGJJA_00801.
- Fe(III)hydroxamate [extracellular space] + hydron [periplasm] -> Fe(III)hydroxamate [periplasm] + hydron [cytosol]. Fe(III)hydroxamine transport via ton system (extracellular), encoded by FDFLGJJA_01978 and FDFLGJJA_03858 and FDFLGJJA_03859 and FDFLGJJA_00799.
- ATP(4-) [cytosol] + Fe(III)hydroxamate [periplasm] + H2O [cytosol] -> ADP(3-) [cytosol] + Fe(III)hydroxamate [cytosol] + hydron [cytosol] + phosphate [cytosol]. Ferric-dicitrate transport via ABC system (periplasm), encoded by FDFLGJJA_00800 and FDFLGJJA_00801 and FDFLGJJA_00802.
- Fe(III)hydoxamate, unloaded [cytosol] + hydron [periplasm] -> Fe(III)hydoxamate, unloaded [periplasm] + hydron [cytosol]. Fe(III)hydroxamate unloaded secretion, no gene assigned.
- Ferric 2,3-dihydroxybenzoylserine [extracellular space] + hydron [periplasm] -> Ferric 2,3-dihydroxybenzoylserine [periplasm] + hydron [cytosol]. Ferric 2,3-dihydroxybenzoylserine transport via ton system (extracellular), encoded by (FDFLGJJA_01978 and FDFLGJJA_03858 and FDFLGJJA_03859 and FDFLGJJA_01488) or (FDFLGJJA_01978 and FDFLGJJA_03858 and FDFLGJJA_03859 and FDFLGJJA_02933).
- Generic ferrioxamine-Fe-III [extracellular space] + hydron [periplasm] -> Generic ferrioxamine-Fe-III [periplasm] + hydron [cytosol]. Ferroxamine transport via ton system (extracellular), encoded by FDFLGJJA_00799 and FDFLGJJA_01978 and FDFLGJJA_03858 and FDFLGJJA_03859.
- ATP(4-) [cytosol] + Generic ferrioxamine-Fe-III [periplasm] + H2O [cytosol] -> ADP(3-) [cytosol] + Generic ferrioxamine-Fe-III [cytosol] + hydron [cytosol] + phosphate [cytosol]. Ferroxamine transport via ABC system (periplasm), encoded by FDFLGJJA_00801 and FDFLGJJA_00802 and FDFLGJJA_00800.
- 2,3-diaminopropionate [periplasm] + hydron [periplasm] -> 2,3-diaminopropionate [cytosol] + hydron [cytosol]. 2,3-diaminopropionate transport in via proton symport, no gene assigned.
- Fusidic acid [periplasm] + hydron [periplasm] -> Fusidic acid [extracellular space] + hydron [cytosol]. Fusidic acid transport via TolC system, encoded by (FDFLGJJA_01185 and FDFLGJJA_03893 and FDFLGJJA_01184) or (FDFLGJJA_01185 and FDFLGJJA_03893 and FDFLGJJA_03220).
- Fusidic acid [extracellular space] <-> Fusidic acid [periplasm]. Fusidic acid transport via diffusion (extracellular to periplasm), encoded by FDFLGJJA_02993 or FDFLGJJA_01608 or FDFLGJJA_02146 or FDFLGJJA_00962.
- hydron [periplasm] + 3H-indole [periplasm] -> hydron [cytosol] + 3H-indole [cytosol]. Indole transport via proton symport, irreversible (periplasm), encoded by FDFLGJJA_04017.
- hydron [periplasm] + 1-O-methyl-Beta-D-glucuronate [periplasm] -> hydron [cytosol] + 1-O-methyl-Beta-D-glucuronate [cytosol]. 1-O-methyl-Beta-D-glucuronate transport via proton symport (periplasm), encoded by FDFLGJJA_02343.
- menaquinol-8 [cytosol] + nitrate [periplasm] -> H2O [periplasm] + menaquinone-8 [cytosol] + nitrite [periplasm]. Nitrate reductase (Menaquinol-8) (periplasm), encoded by FDFLGJJA_02983 and FDFLGJJA_02980 and FDFLGJJA_02979.
- L-ascorbic acid [periplasm] + phosphonatoenolpyruvate [cytosol] -> L-ascorbate-6-phosphate [cytosol] + pyruvate [cytosol]. L-ascorbate transport via PEP:Pyr PTS (periplasm), encoded by FDFLGJJA_00417 and FDFLGJJA_00415 and FDFLGJJA_03177 and FDFLGJJA_03178 and FDFLGJJA_00416.
- Maltotriose [extracellular space] -> Maltotriose [periplasm]. Maltotriose transport via diffusion (extracellular to periplasm) irreversible, encoded by FDFLGJJA_00171.
- ATP(4-) [cytosol] + H2O [cytosol] + Maltotriose [periplasm] -> ADP(3-) [cytosol] + hydron [cytosol] + Maltotriose [cytosol] + phosphate [cytosol]. Maltotriose transport via ABC system (periplasm), encoded by FDFLGJJA_00169 and FDFLGJJA_00170 and FDFLGJJA_00168 and FDFLGJJA_00167.
- Maltotetraose [extracellular space] -> Maltotetraose [periplasm]. MaltotetraoseMaltotriose transport via diffusion (extracellular to periplasm) irreversible, encoded by FDFLGJJA_00171.
- ATP(4-) [cytosol] + H2O [cytosol] + Maltotetraose [periplasm] -> ADP(3-) [cytosol] + hydron [cytosol] + Maltotetraose [cytosol] + phosphate [cytosol]. Maltotetraose transport via ABC system (periplasm), encoded by FDFLGJJA_00168 and FDFLGJJA_00167 and FDFLGJJA_00169 and FDFLGJJA_00170.
- Maltopentaose [extracellular space] -> Maltopentaose [periplasm]. MaltopentaoseMaltotriose transport via diffusion (extracellular to periplasm) irreversible, encoded by FDFLGJJA_00171.
- ATP(4-) [cytosol] + H2O [cytosol] + Maltopentaose [periplasm] -> ADP(3-) [cytosol] + hydron [cytosol] + Maltopentaose [cytosol] + phosphate [cytosol]. Maltopentaose transport via ABC system (periplasm), encoded by FDFLGJJA_00170 and FDFLGJJA_00167 and FDFLGJJA_00168 and FDFLGJJA_00169.
- Thiosulfate [extracellular space] <-> Thiosulfate [periplasm]. Thiosulfate transport via diffusion (extracellular to periplasm), encoded by FDFLGJJA_00962 or FDFLGJJA_01608 or FDFLGJJA_02146 or FDFLGJJA_02993.
- ATP(4-) [cytosol] + H2O [cytosol] + Thiosulfate [periplasm] -> ADP(3-) [cytosol] + hydron [cytosol] + phosphate [cytosol] + Thiosulfate [cytosol]. Thiosulfate transport via ABC system (periplasm), encoded by (FDFLGJJA_03184 and FDFLGJJA_03183 and FDFLGJJA_03185 and FDFLGJJA_00036) or (FDFLGJJA_03183 and FDFLGJJA_03186 and FDFLGJJA_03185 and FDFLGJJA_03184).
- ATP(4-) [cytosol] + H2O [cytosol] + Cold adapted KDO(2)-lipid (A) [cytosol] -> ADP(3-) [cytosol] + hydron [cytosol] + Cold adapted KDO(2)-lipid (A) [periplasm] + phosphate [cytosol]. Lipid (cold) A transport via ABC system (periplasm), encoded by FDFLGJJA_01593.
- ATP(4-) [cytosol] + H2O [cytosol] + Cold adapted KDO(2)-lipid (A) [periplasm] -> ADP(3-) [cytosol] + hydron [cytosol] + Cold adapted KDO(2)-lipid (A) [extracellular space] + phosphate [cytosol]. Cold lipid A transport via ABC system (periplasm to extracellular), encoded by FDFLGJJA_00478 and FDFLGJJA_00477 and FDFLGJJA_04055 and FDFLGJJA_04057 and FDFLGJJA_04056 and FDFLGJJA_00703 and FDFLGJJA_01339.
- D-Methionine [extracellular space] <-> D-Methionine [periplasm]. D-methionine transport via diffusion (extracellular to periplasm), encoded by FDFLGJJA_00962 or FDFLGJJA_01608 or FDFLGJJA_02146 or FDFLGJJA_02993.
- ATP(4-) [cytosol] + H2O [cytosol] + D-Methionine [periplasm] -> ADP(3-) [cytosol] + hydron [cytosol] + D-Methionine [cytosol] + phosphate [cytosol]. D-methionine transport via ABC system (periplasm), encoded by FDFLGJJA_00848 and FDFLGJJA_00849 and FDFLGJJA_00847.
- 1,4-alpha-D-glucan [extracellular space] -> 1,4-alpha-D-glucan [periplasm]. 1,4-alpha-D-glucan transport via diffusion (extracellular to periplasm) irreversible, encoded by FDFLGJJA_00171.
- 1,4-alpha-D-glucan [periplasm] + ATP(4-) [cytosol] + H2O [cytosol] -> 1,4-alpha-D-glucan [cytosol] + ADP(3-) [cytosol] + hydron [cytosol] + phosphate [cytosol]. 1,4-alpha-D-glucan transport via ABC system (periplasm), encoded by FDFLGJJA_00167 and FDFLGJJA_00169 and FDFLGJJA_00170 and FDFLGJJA_00168.
- L-alanine-D-glutamate-meso-2,6-diaminoheptanedioate-D-alanine [extracellular space] <-> L-alanine-D-glutamate-meso-2,6-diaminoheptanedioate-D-alanine [periplasm]. LalaDgluMdapDala (pentapeptide) transport via diffusion (extracellular to periplasm), encoded by FDFLGJJA_00962 or FDFLGJJA_01608 or FDFLGJJA_02146 or FDFLGJJA_02993.
- L-alanine-D-glutamate-meso-2,6-diaminoheptanedioate-D-alanine [periplasm] + ATP(4-) [cytosol] + H2O [cytosol] -> L-alanine-D-glutamate-meso-2,6-diaminoheptanedioate-D-alanine [cytosol] + ADP(3-) [cytosol] + hydron [cytosol] + phosphate [cytosol]. Tetrapeptide (LalaDgluMdapDala) transport via ABC system (periplasm), encoded by (FDFLGJJA_01969 and FDFLGJJA_01973 and FDFLGJJA_01970 and FDFLGJJA_01971 and FDFLGJJA_01972) or (FDFLGJJA_02955 and FDFLGJJA_02958 and FDFLGJJA_02956 and FDFLGJJA_02957).
- L-alanine-D-glutamate-meso-2,6-diaminoheptanedioate [extracellular space] <-> L-alanine-D-glutamate-meso-2,6-diaminoheptanedioate [periplasm]. LalaDgluMdap (tripeptide) transport via diffusion (extracellular to periplasm), encoded by FDFLGJJA_00962 or FDFLGJJA_01608 or FDFLGJJA_02146 or FDFLGJJA_02993.
- L-alanine-D-glutamate-meso-2,6-diaminoheptanedioate [periplasm] + ATP(4-) [cytosol] + H2O [cytosol] -> L-alanine-D-glutamate-meso-2,6-diaminoheptanedioate [cytosol] + ADP(3-) [cytosol] + hydron [cytosol] + phosphate [cytosol]. Tripeptide (LalaDgluMdap) transport via ABC system (periplasm), encoded by (FDFLGJJA_01971 and FDFLGJJA_01973 and FDFLGJJA_01970 and FDFLGJJA_02129 and FDFLGJJA_01972) or (FDFLGJJA_02955 and FDFLGJJA_02958 and FDFLGJJA_02956 and FDFLGJJA_02957) or (FDFLGJJA_01971 and FDFLGJJA_01973 and FDFLGJJA_01972 and FDFLGJJA_01970 and FDFLGJJA_01969).
- N-Acetyl-D-glucosamine(anhydrous)N-Acetylmuramic acid [extracellular space] <-> N-Acetyl-D-glucosamine(anhydrous)N-Acetylmuramic acid [periplasm]. GlcNAc-anhMurNAc transport via diffusion (extracellular to periplasm), encoded by FDFLGJJA_00962 or FDFLGJJA_01608 or FDFLGJJA_02146 or FDFLGJJA_02993.
- Undecaprenyl phosphate-4-amino-4-deoxy-L-arabinose [cytosol] -> Undecaprenyl phosphate-4-amino-4-deoxy-L-arabinose [periplasm]. Transport (cytoplasm to periplasm), encoded by FDFLGJJA_03038 and FDFLGJJA_03037.
- 2-Acyl-sn-glycero-3-phosphoethanolamine (n-C12:0) [periplasm] -> 2-Acyl-sn-glycero-3-phosphoethanolamine (n-C12:0) [cytosol]. 2-Acyl-sn-glycero-3-phosphoethanolamine (n-C12:0) transporter via facilitated diffusion (periplasm), encoded by FDFLGJJA_03638.
- 2-dodecanoyl-sn-glycerol 3-phosphate [periplasm] -> 2-dodecanoyl-sn-glycerol 3-phosphate [cytosol]. 2-Acyl-sn-glycero-3-phosphatidate (n-C12:0) transporter via facilitated diffusion (periplasm), encoded by FDFLGJJA_03638.
- 2-Acyl-sn-glycero-3-phosphoglycerol (n-C18:0) [periplasm] -> 2-Acyl-sn-glycero-3-phosphoglycerol (n-C18:0) [cytosol]. 2-Acyl-sn-glycero-3-phosphoglycerol (n-C18:0) transporter via facilitated diffusion (periplasm), encoded by FDFLGJJA_03638.
- 2-Acyl-sn-glycero-3-phosphoglycerol (n-C14:1) [periplasm] -> 2-Acyl-sn-glycero-3-phosphoglycerol (n-C14:1) [cytosol]. 2-Acyl-sn-glycero-3-phosphoglycerol (n-C14:1) transporter via facilitated diffusion (periplasm), encoded by FDFLGJJA_03638.
- 2-Acyl-sn-glycero-3-phosphoglycerol (n-C16:1) [periplasm] -> 2-Acyl-sn-glycero-3-phosphoglycerol (n-C16:1) [cytosol]. 2-Acyl-sn-glycero-3-phosphoglycerol (n-C16:1) transporter via facilitated diffusion (periplasm), encoded by FDFLGJJA_03638.
- 2-Acyl-sn-glycero-3-phosphoglycerol (n-C18:1) [periplasm] -> 2-Acyl-sn-glycero-3-phosphoglycerol (n-C18:1) [cytosol]. 2-Acyl-sn-glycero-3-phosphoglycerol (n-C18:1) transporter via facilitated diffusion (periplasm), encoded by FDFLGJJA_03638.
- ATP(4-) [cytosol] + H2O [cytosol] + Phosphatidylglycerol (dihexadec-9-enoyl, n-C16:1) [cytosol] -> ADP(3-) [cytosol] + hydron [cytosol] + Phosphatidylglycerol (dihexadec-9-enoyl, n-C16:1) [periplasm] + phosphate [cytosol]. Phosphatidylglycerol transport via ABC system (n-C16:1, periplasm), encoded by FDFLGJJA_01593.
- ATP(4-) [cytosol] + H2O [cytosol] + Phosphatidylglycerophosphate (didodecanoyl, n-C12:0) [cytosol] -> ADP(3-) [cytosol] + hydron [cytosol] + Phosphatidylglycerophosphate (didodecanoyl, n-C12:0) [periplasm] + phosphate [cytosol]. Phosphatidylglycerophosphate transport via ABC system (n-C12:0, periplasm), encoded by FDFLGJJA_01593.
- ATP(4-) [cytosol] + H2O [cytosol] + Phosphatidylglycerophosphate (dihexadec-9-enoyl, n-C16:1) [cytosol] -> ADP(3-) [cytosol] + hydron [cytosol] + Phosphatidylglycerophosphate (dihexadec-9-enoyl, n-C16:1) [periplasm] + phosphate [cytosol]. Phosphatidylglycerophosphate transport via ABC system (n-C16:1, periplasm), encoded by FDFLGJJA_01593.
- ATP(4-) [cytosol] + H2O [cytosol] + Phosphatidylglycerophosphate (dioctadec-11-enoyl, n-C18:1) [cytosol] -> ADP(3-) [cytosol] + hydron [cytosol] + Phosphatidylglycerophosphate (dioctadec-11-enoyl, n-C18:1) [periplasm] + phosphate [cytosol]. Phosphatidylglycerophosphate transport via ABC system (n-C18:1, periplasm), encoded by FDFLGJJA_01593.
- ATP(4-) [cytosol] + H2O [cytosol] + 1,2-didodecanoyl-sn-glycerol 3-phosphate [cytosol] -> ADP(3-) [cytosol] + hydron [cytosol] + 1,2-didodecanoyl-sn-glycerol 3-phosphate [periplasm] + phosphate [cytosol]. Phosphatidate transport via ABC system (n-C12:0, periplasm), encoded by FDFLGJJA_01593.
- ATP(4-) [cytosol] + H2O [cytosol] + 1,2-dioctadec-11-enoyl-sn-glycerol 3-phosphate [cytosol] -> ADP(3-) [cytosol] + hydron [cytosol] + 1,2-dioctadec-11-enoyl-sn-glycerol 3-phosphate [periplasm] + phosphate [cytosol]. Phosphatidate transport via ABC system (n-C18:1, periplasm), encoded by FDFLGJJA_01593.
- 2-Acyl-sn-glycero-3-phosphoglycerol (n-C14:0) [periplasm] -> 2-Acyl-sn-glycero-3-phosphoglycerol (n-C14:0) [cytosol]. 2-Acyl-sn-glycero-3-phosphoglycerol (n-C14:0) transporter via facilitated diffusion (periplasm), encoded by FDFLGJJA_03638.
- 2-Acyl-sn-glycero-3-phosphoglycerol (n-C16:0) [periplasm] -> 2-Acyl-sn-glycero-3-phosphoglycerol (n-C16:0) [cytosol]. 2-Acyl-sn-glycero-3-phosphoglycerol (n-C16:0) transporter via facilitated diffusion (periplasm), encoded by FDFLGJJA_03638.
- ATP(4-) [cytosol] + H2O [cytosol] + Phosphatidylglycerol (dihexadecanoyl, n-C16:0) [cytosol] -> ADP(3-) [cytosol] + hydron [cytosol] + Phosphatidylglycerol (dihexadecanoyl, n-C16:0) [periplasm] + phosphate [cytosol]. Phosphatidylglycerol transport via ABC system (n-C16:0, periplasm), encoded by FDFLGJJA_01593.
- ATP(4-) [cytosol] + H2O [cytosol] + Phosphatidylglycerophosphate (ditetradecanoyl, n-C14:0) [cytosol] -> ADP(3-) [cytosol] + hydron [cytosol] + Phosphatidylglycerophosphate (ditetradecanoyl, n-C14:0) [periplasm] + phosphate [cytosol]. Phosphatidylglycerophosphate transport via ABC system (n-C14:0, periplasm), encoded by FDFLGJJA_01593.
- Maltohexaose [extracellular space] -> Maltohexaose [periplasm]. Maltohexaose transport via diffusion (extracellular to periplasm) irreversible, encoded by FDFLGJJA_00171.
- ATP(4-) [cytosol] + H2O [cytosol] + Maltohexaose [periplasm] -> ADP(3-) [cytosol] + hydron [cytosol] + Maltohexaose [cytosol] + phosphate [cytosol]. Maltohexaose transport via ABC system (periplasm), encoded by FDFLGJJA_00169 and FDFLGJJA_00167 and FDFLGJJA_00168 and FDFLGJJA_00170.
- 2,3-diaminopropionate [extracellular space] <-> 2,3-diaminopropionate [periplasm]. 2,3-diaminopropionate transport via diffusion, encoded by FDFLGJJA_00962 or FDFLGJJA_01608 or FDFLGJJA_02146 or FDFLGJJA_02993.
- 2 undecaprenyldiphospho-N-acetyl-(N-acetylglucosaminyl)muramoyl-L-alanyl-D-gamma-glutamyl-meso-2,6-diaminopimeloyl-D-alanyl-D-alanine(4-) [cytosol] -> 2 hydron [cytosol] + Two linked disacharide pentapeptide murein units (uncrosslinked, middle of chain) [periplasm] + 2 ditrans,polycis-undecaprenyl diphosphate(3-) [cytosol]. Murein polymerizing transglycosylase, encoded by (FDFLGJJA_01725 and FDFLGJJA_00736 and FDFLGJJA_04064) or (FDFLGJJA_04246 and FDFLGJJA_01725 and FDFLGJJA_00736) or (FDFLGJJA_03316 and FDFLGJJA_01725 and FDFLGJJA_00736) or (FDFLGJJA_00798 and FDFLGJJA_01725 and FDFLGJJA_00736).
- Two linked disacharide pentapeptide murein units (uncrosslinked, middle of chain) [periplasm] + undecaprenyldiphospho-N-acetyl-(N-acetylglucosaminyl)muramoyl-L-alanyl-D-gamma-glutamyl-meso-2,6-diaminopimeloyl-D-alanyl-D-alanine(4-) [cytosol] -> hydron [cytosol] + Three linked disacharide pentapeptide murein units (uncrosslinked, middle of chain) [periplasm] + ditrans,polycis-undecaprenyl diphosphate(3-) [cytosol]. Murein polymerizing transglycosylase 2 (three linked units), encoded by (FDFLGJJA_00798 and FDFLGJJA_01725 and FDFLGJJA_00736) or (FDFLGJJA_01725 and FDFLGJJA_00736 and FDFLGJJA_04064) or (FDFLGJJA_04246 and FDFLGJJA_01725 and FDFLGJJA_00736) or (FDFLGJJA_03316 and FDFLGJJA_01725 and FDFLGJJA_00736).
- D-glucopyranose [extracellular space] <-> D-glucopyranose [periplasm]. glucose transport via diffusion (extracellular to periplasm), encoded by FDFLGJJA_00962 or FDFLGJJA_01608 or FDFLGJJA_02146 or FDFLGJJA_02993.
- ATP(4-) [cytosol] + Core oligosaccharide lipid A [cytosol] + H2O [cytosol] -> ADP(3-) [cytosol] + Core oligosaccharide lipid A [periplasm] + hydron [cytosol] + phosphate [cytosol]. Core oligosaccharide lipid A transport via ABC system (periplasm), encoded by FDFLGJJA_01593.
- ATP(4-) [cytosol] + Core oligosaccharide lipid A [periplasm] + H2O [cytosol] -> ADP(3-) [cytosol] + Core oligosaccharide lipid A [extracellular space] + hydron [cytosol] + phosphate [cytosol]. Core oligosaccharide lipid A transport via ABC system (periplasm to extracellular), encoded by FDFLGJJA_01339 and FDFLGJJA_04056 and FDFLGJJA_00478 and FDFLGJJA_04057 and FDFLGJJA_04055 and FDFLGJJA_00703 and FDFLGJJA_00477.
- ATP(4-) [cytosol] + H2O [cytosol] + Phosphatidylethanolamine (ditetradec-7-enoyl, n-C14:1) [cytosol] -> ADP(3-) [cytosol] + hydron [cytosol] + Phosphatidylethanolamine (ditetradec-7-enoyl, n-C14:1) [periplasm] + phosphate [cytosol]. Phosphatidylethanolamine transport via ABC system (n-C14:1, periplasm), encoded by FDFLGJJA_01593.
- ATP(4-) [cytosol] + H2O [cytosol] + Phosphatidylethanolamine (dihexadec-9enoyl, n-C16:1) [cytosol] -> ADP(3-) [cytosol] + hydron [cytosol] + Phosphatidylethanolamine (dihexadec-9enoyl, n-C16:1) [periplasm] + phosphate [cytosol]. Phosphatidylethanolamine transport via ABC system (n-C16:1, periplasm), encoded by FDFLGJJA_01593.
- ATP(4-) [cytosol] + H2O [cytosol] + Phosphatidylglycerol (ditetradecanoyl, n-C14:0) [cytosol] -> ADP(3-) [cytosol] + hydron [cytosol] + Phosphatidylglycerol (ditetradecanoyl, n-C14:0) [periplasm] + phosphate [cytosol]. Phosphatidylglycerol transport via ABC system (n-C14:0, periplasm), encoded by FDFLGJJA_01593.
- ATP(4-) [cytosol] + H2O [cytosol] + Phosphatidylglycerol (ditetradec-7-enoyl, n-C14:1) [cytosol] -> ADP(3-) [cytosol] + hydron [cytosol] + Phosphatidylglycerol (ditetradec-7-enoyl, n-C14:1) [periplasm] + phosphate [cytosol]. Phosphatidylglycerol transport via ABC system (n-C14:1, periplasm), encoded by FDFLGJJA_01593.
- ATP(4-) [cytosol] + H2O [cytosol] + Phosphatidylglycerol (dioctadecanoyl, n-C18:0) [cytosol] -> ADP(3-) [cytosol] + hydron [cytosol] + Phosphatidylglycerol (dioctadecanoyl, n-C18:0) [periplasm] + phosphate [cytosol]. Phosphatidylglycerol transport via ABC system (n-C18:0, periplasm), encoded by FDFLGJJA_01593.
- ATP(4-) [cytosol] + H2O [cytosol] + Phosphatidylglycerol (dioctadec-11-enoyl, n-C18:1) [cytosol] -> ADP(3-) [cytosol] + hydron [cytosol] + Phosphatidylglycerol (dioctadec-11-enoyl, n-C18:1) [periplasm] + phosphate [cytosol]. Phosphatidylglycerol transport via ABC system (n-C18:1, periplasm), encoded by FDFLGJJA_01593.
- ATP(4-) [cytosol] + H2O [cytosol] + Phosphatidylglycerophosphate (ditetradec-7-enoyl, n-C14:1) [cytosol] -> ADP(3-) [cytosol] + hydron [cytosol] + Phosphatidylglycerophosphate (ditetradec-7-enoyl, n-C14:1) [periplasm] + phosphate [cytosol]. Phosphatidylglycerophosphate transport via ABC system (n-C14:1, periplasm), encoded by FDFLGJJA_01593.
- ATP(4-) [cytosol] + H2O [cytosol] + Phosphatidylglycerophosphate (dihexadecanoyl, n-C16:0) [cytosol] -> ADP(3-) [cytosol] + hydron [cytosol] + Phosphatidylglycerophosphate (dihexadecanoyl, n-C16:0) [periplasm] + phosphate [cytosol]. Phosphatidylglycerophosphate transport via ABC system (n-C16:0, periplasm), encoded by FDFLGJJA_01593.
- ATP(4-) [cytosol] + H2O [cytosol] + Phosphatidylglycerophosphate (dioctadecanoyl, n-C18:0) [cytosol] -> ADP(3-) [cytosol] + hydron [cytosol] + Phosphatidylglycerophosphate (dioctadecanoyl, n-C18:0) [periplasm] + phosphate [cytosol]. Phosphatidylglycerophosphate transport via ABC system (n-C18:0, periplasm), encoded by FDFLGJJA_01593.
- ATP(4-) [cytosol] + H2O [cytosol] + Phosphatidylglycerol (didodecanoyl, n-C12:0) [cytosol] -> ADP(3-) [cytosol] + hydron [cytosol] + Phosphatidylglycerol (didodecanoyl, n-C12:0) [periplasm] + phosphate [cytosol]. Phosphatidylglycerol transport via ABC system (n-C12:0, periplasm), encoded by FDFLGJJA_01593.
- ATP(4-) [cytosol] + H2O [cytosol] + Phosphatidylethanolamine (ditetradecanoyl, n-C14:0) [cytosol] -> ADP(3-) [cytosol] + hydron [cytosol] + Phosphatidylethanolamine (ditetradecanoyl, n-C14:0) [periplasm] + phosphate [cytosol]. Phosphatidylethanolamine transport via ABC system (n-C14:0, periplasm), encoded by FDFLGJJA_01593.
- 2-Acyl-sn-glycero-3-phosphoethanolamine (n-C14:1) [periplasm] -> 2-Acyl-sn-glycero-3-phosphoethanolamine (n-C14:1) [cytosol]. 2-Acyl-sn-glycero-3-phosphoethanolamine (n-C14:1) transporter via facilitated diffusion (periplasm), encoded by FDFLGJJA_03638.
- 2-Acyl-sn-glycero-3-phosphoethanolamine (n-C16:1) [periplasm] -> 2-Acyl-sn-glycero-3-phosphoethanolamine (n-C16:1) [cytosol]. 2-Acyl-sn-glycero-3-phosphoethanolamine (n-C16:1) transporter via facilitated diffusion (periplasm), encoded by FDFLGJJA_03638.
- 2-hexadec-9-enoyl-sn-glycerol 3-phosphate [periplasm] -> 2-hexadec-9-enoyl-sn-glycerol 3-phosphate [cytosol]. 2-Acyl-sn-glycero-3-phosphatidate (n-C16:1) transporter via facilitated diffusion (periplasm), encoded by FDFLGJJA_03638.
- 2-octadec-11-enoyl-sn-glycerol 3-phosphate [periplasm] -> 2-octadec-11-enoyl-sn-glycerol 3-phosphate [cytosol]. 2-Acyl-sn-glycero-3-phosphatidate (n-C18:1) transporter via facilitated diffusion (periplasm), encoded by FDFLGJJA_03638.
- 2-Acyl-sn-glycero-3-phosphoglycerol (n-C12:0) [periplasm] -> 2-Acyl-sn-glycero-3-phosphoglycerol (n-C12:0) [cytosol]. 2-Acyl-sn-glycero-3-phosphoglycerol (n-C12:0) transporter via facilitated diffusion (periplasm), encoded by FDFLGJJA_03638.
- ATP(4-) [cytosol] + H2O [cytosol] + 1,2-ditetradec-7-enoyl-sn-glycerol 3-phosphate [cytosol] -> ADP(3-) [cytosol] + hydron [cytosol] + 1,2-ditetradec-7-enoyl-sn-glycerol 3-phosphate [periplasm] + phosphate [cytosol]. Phosphatidate transport via ABC system (n-C14:1, periplasm), encoded by FDFLGJJA_01593.
- ATP(4-) [cytosol] + H2O [cytosol] + 1,2-dihexadec-9-enoyl-sn-glycerol 3-phosphate [cytosol] -> ADP(3-) [cytosol] + hydron [cytosol] + 1,2-dihexadec-9-enoyl-sn-glycerol 3-phosphate [periplasm] + phosphate [cytosol]. Phosphatidate transport via ABC system (n-C16:1, periplasm), encoded by FDFLGJJA_01593.
- ATP(4-) [cytosol] + H2O [cytosol] + 1,2-dioctadecanoyl-sn-glycerol 3-phosphate [cytosol] -> ADP(3-) [cytosol] + hydron [cytosol] + 1,2-dioctadecanoyl-sn-glycerol 3-phosphate [periplasm] + phosphate [cytosol]. Phosphatidate transport via ABC system (n-C18:0, periplasm), encoded by FDFLGJJA_01593.
- ATP(4-) [cytosol] + H2O [cytosol] + Phosphatidylethanolamine (didodecanoyl, n-C12:0) [cytosol] -> ADP(3-) [cytosol] + hydron [cytosol] + Phosphatidylethanolamine (didodecanoyl, n-C12:0) [periplasm] + phosphate [cytosol]. Phosphatidylethanolamine transport via ABC system (n-C12:0, periplasm), encoded by FDFLGJJA_01593.
- Periplasmic protein disulfide isomerase I (reduced) [periplasm] + ubiquinone-8 [cytosol] -> Periplasmic protein disulfide isomerase I (oxidized) [periplasm] + ubiquinol-8 [cytosol]. DsbA protein reoxidation reaction (aerobic), encoded by FDFLGJJA_01906 and FDFLGJJA_04748.
- Protein disulfide isomerase II (oxidized) [periplasm] + Fused thiol:disulfide interchange protein (reduced) [cytosol] -> Protein disulfide isomerase II (reduced) [periplasm] + Fused thiol:disulfide interchange protein (oxidized) [cytosol]. Thiol:disulfide reductase (DsbC), encoded by FDFLGJJA_03678 and FDFLGJJA_00353.
- 2-Acyl-sn-glycero-3-phosphoethanolamine (n-C18:1) [periplasm] -> 2-Acyl-sn-glycero-3-phosphoethanolamine (n-C18:1) [cytosol]. 2-Acyl-sn-glycero-3-phosphoethanolamine (n-C18:1) transporter via facilitated diffusion (periplasm), encoded by FDFLGJJA_03638.
- 2-tetradecanoyl-sn-glycerol 3-phosphate [periplasm] -> 2-tetradecanoyl-sn-glycerol 3-phosphate [cytosol]. 2-Acyl-sn-glycero-3-phosphatidate (n-C14:0) transporter via facilitated diffusion (periplasm), encoded by FDFLGJJA_03638.
- 2-hexadecanoyl-sn-glycerol 3-phosphate [periplasm] -> 2-hexadecanoyl-sn-glycerol 3-phosphate [cytosol]. 2-Acyl-sn-glycero-3-phosphatidate (n-C16:0) transporter via facilitated diffusion (periplasm), encoded by FDFLGJJA_03638.
- 2-octadecanoyl-sn-glycerol 3-phosphate [periplasm] -> 2-octadecanoyl-sn-glycerol 3-phosphate [cytosol]. 2-Acyl-sn-glycero-3-phosphatidate (n-C18:0) transporter via facilitated diffusion (periplasm), encoded by FDFLGJJA_03638.
- 2-tetradec-7-enoyl-sn-glycerol 3-phosphate [periplasm] -> 2-tetradec-7-enoyl-sn-glycerol 3-phosphate [cytosol]. 2-Acyl-sn-glycero-3-phosphatidate (n-C14:1) transporter via facilitated diffusion (periplasm), encoded by FDFLGJJA_03638.
- ATP(4-) [cytosol] + H2O [cytosol] + Phosphatidylethanolamine (dioctadec-11-enoyl, n-C18:1) [cytosol] -> ADP(3-) [cytosol] + hydron [cytosol] + Phosphatidylethanolamine (dioctadec-11-enoyl, n-C18:1) [periplasm] + phosphate [cytosol]. Phosphatidylethanolamine transport via ABC system (n-C18:1, periplasm), encoded by FDFLGJJA_01593.
- Fused thiol:disulfide interchange protein (reduced) [cytosol] + Periplasmic disulfide isomerase/thiol-disulphide oxidase (oxidized) [periplasm] -> Fused thiol:disulfide interchange protein (oxidized) [cytosol] + Periplasmic disulfide isomerase/thiol-disulphide oxidase (reduced) [periplasm]. Thiol:disulfide reductase (DsbG), encoded by FDFLGJJA_01305 and FDFLGJJA_00353.
- 4-Amino-4-deoxy-L-arabinose modified core oligosaccharide lipid A [periplasm] + ATP(4-) [cytosol] + H2O [cytosol] -> 4-Amino-4-deoxy-L-arabinose modified core oligosaccharide lipid A [extracellular space] + ADP(3-) [cytosol] + hydron [cytosol] + phosphate [cytosol]. Arabinose modified core oligosaccharide lipid A transport via ABC system (periplasm to extracellular), encoded by FDFLGJJA_00478 and FDFLGJJA_00477 and FDFLGJJA_04055 and FDFLGJJA_04057 and FDFLGJJA_04056 and FDFLGJJA_00703 and FDFLGJJA_01339.
- ATP(4-) [cytosol] + (enterobacterial common antigen)x4 core oligosaccharide lipid A [periplasm] + H2O [cytosol] -> ADP(3-) [cytosol] + (enterobacterial common antigen)x4 core oligosaccharide lipid A [extracellular space] + hydron [cytosol] + phosphate [cytosol]. Enterobacterial common antigen (x4) core oligosaccharide lipid A transport via ABC system (periplasm to extracellular), encoded by FDFLGJJA_00478 and FDFLGJJA_00477 and FDFLGJJA_04055 and FDFLGJJA_04057 and FDFLGJJA_04056 and FDFLGJJA_00703 and FDFLGJJA_01339.
- ATP(4-) [cytosol] + Core oligosaccharide lipid A diphosphate [periplasm] + H2O [cytosol] -> ADP(3-) [cytosol] + Core oligosaccharide lipid A diphosphate [extracellular space] + hydron [cytosol] + phosphate [cytosol]. Core oligosaccharide lipid A diphosphate transport via ABC system (periplasm to extracellular), encoded by FDFLGJJA_00478 and FDFLGJJA_00477 and FDFLGJJA_04055 and FDFLGJJA_04057 and FDFLGJJA_04056 and FDFLGJJA_00703 and FDFLGJJA_01339.
- ATP(4-) [cytosol] + 2-3-dihydroxybenzoylserine trimer-Fe-III [periplasm] + H2O [cytosol] -> ADP(3-) [cytosol] + 2-3-dihydroxybenzoylserine trimer-Fe-III [cytosol] + hydron [cytosol] + phosphate [cytosol]. 23dhbsz3 Fe III transport via ABC system periplasm, encoded by FDFLGJJA_01288 and FDFLGJJA_01289 and FDFLGJJA_01290 and FDFLGJJA_01292.
- FAD [cytosol] -> FAD [periplasm]. FAD transporter, periplasm, encoded by FDFLGJJA_02754.
- Poly-?-1,6-N-acetyl-D-glucosamine [cytosol] -> Poly-?-1,6-N-acetyl-D-glucosamine [periplasm]. Transport of poly-?-1,6-N-acetyl-D-glucosamine (poly-?-1,6-N-acetyl-D-glucosamine synthase), encoded by FDFLGJJA_01684 and FDFLGJJA_01685.
- FAD [periplasm] <-> FAD [extracellular space]. FAD transport, outer membrane, encoded by FDFLGJJA_00962 or FDFLGJJA_02993 or FDFLGJJA_02146 or FDFLGJJA_01608.
- 1-O-methyl-Beta-D-glucuronate [extracellular space] <-> 1-O-methyl-Beta-D-glucuronate [periplasm]. 1-O-methyl-Beta-D-glucuronate via diffusion (extracellular), encoded by FDFLGJJA_02146 or FDFLGJJA_00962 or FDFLGJJA_02993 or FDFLGJJA_01608.
- FMN [cytosol] -> FMN [periplasm]. FMN transporter, periplasm, encoded by FDFLGJJA_02754.
- FMN [periplasm] <-> FMN [extracellular space]. FMN transport, outer membrane, encoded by FDFLGJJA_01608 or FDFLGJJA_00962 or FDFLGJJA_02993 or FDFLGJJA_02146.
- manganese(2+) [cytosol] -> manganese(2+) [periplasm]. manganese transport in via permease (no H+), encoded by FDFLGJJA_02545.
- ATP(4-) [cytosol] + H2O [cytosol] + (O16 antigen)x4 core oligosaccharide lipid A [periplasm] -> ADP(3-) [cytosol] + hydron [cytosol] + (O16 antigen)x4 core oligosaccharide lipid A [extracellular space] + phosphate [cytosol]. O16 antigen (x4) core oligosaccharide lipid A transport via ABC system (periplasm to extracellular), encoded by FDFLGJJA_00478 and FDFLGJJA_00477 and FDFLGJJA_04055 and FDFLGJJA_04057 and FDFLGJJA_04056 and FDFLGJJA_00703 and FDFLGJJA_01339.
- ATP(4-) [cytosol] + Phosphoethanolamine KDO(2)-lipid (A) [periplasm] + H2O [cytosol] -> ADP(3-) [cytosol] + Phosphoethanolamine KDO(2)-lipid (A) [extracellular space] + hydron [cytosol] + phosphate [cytosol]. Phosphoethanolamine lipid A transport via ABC system (periplasm to extracellular), encoded by FDFLGJJA_00478 and FDFLGJJA_00477 and FDFLGJJA_04055 and FDFLGJJA_04057 and FDFLGJJA_04056 and FDFLGJJA_00703 and FDFLGJJA_01339.
- O16 antigen undecaprenyl diphosphate [cytosol] -> O16 antigen undecaprenyl diphosphate [periplasm]. O16 antigen (flippase, cytoplasm to periplasm), encoded by GAP.
- 1' Phosphoethanolamin lipidIVa [periplasm] -> Periplasmic lipid A binding protein [periplasm] + 1' Phosphoethanolamin lipidIVa [extracellular space]. Phosphoethanolamine lipid IVa transport via vector periplasm to extracellular, encoded by FDFLGJJA_02160.

Genes: FDFLGJJA_00962, FDFLGJJA_01608, FDFLGJJA_02146, FDFLGJJA_02993, FDFLGJJA_03184, FDFLGJJA_03183, FDFLGJJA_03185, FDFLGJJA_00036, FDFLGJJA_03186, FDFLGJJA_02982, FDFLGJJA_02979, FDFLGJJA_02981, FDFLGJJA_02983, FDFLGJJA_02980, FDFLGJJA_02216, FDFLGJJA_02217, FDFLGJJA_02215, FDFLGJJA_02214, FDFLGJJA_01951, FDFLGJJA_01954, FDFLGJJA_01953, FDFLGJJA_01952, FDFLGJJA_03167, FDFLGJJA_00801, FDFLGJJA_00802, FDFLGJJA_00800, FDFLGJJA_01289, FDFLGJJA_01292, FDFLGJJA_01290, FDFLGJJA_01288, FDFLGJJA_00417, FDFLGJJA_00415, FDFLGJJA_03177, FDFLGJJA_03178, FDFLGJJA_00416, FDFLGJJA_00511, FDFLGJJA_00512, FDFLGJJA_00513, FDFLGJJA_00514, FDFLGJJA_01757, FDFLGJJA_01978, FDFLGJJA_03858, FDFLGJJA_03859, FDFLGJJA_00515, FDFLGJJA_01283, FDFLGJJA_00171, FDFLGJJA_01593, FDFLGJJA_00213, FDFLGJJA_00214, FDFLGJJA_00215, FDFLGJJA_00216, FDFLGJJA_01971, FDFLGJJA_01973, FDFLGJJA_01970, FDFLGJJA_02129, FDFLGJJA_01972, FDFLGJJA_02955, FDFLGJJA_02958, FDFLGJJA_02956, FDFLGJJA_02957, FDFLGJJA_01969, FDFLGJJA_01156, FDFLGJJA_00169, FDFLGJJA_00167, FDFLGJJA_00168, FDFLGJJA_00170, FDFLGJJA_00848, FDFLGJJA_00849, FDFLGJJA_00847, FDFLGJJA_00799, FDFLGJJA_03179, FDFLGJJA_03189, FDFLGJJA_03038, FDFLGJJA_03037, FDFLGJJA_03638, FDFLGJJA_01488, FDFLGJJA_02933, FDFLGJJA_01725, FDFLGJJA_00736, FDFLGJJA_04064, FDFLGJJA_04246, FDFLGJJA_03316, FDFLGJJA_00798, FDFLGJJA_01906, FDFLGJJA_04748, FDFLGJJA_03678, FDFLGJJA_00353, FDFLGJJA_01305, FDFLGJJA_00478, FDFLGJJA_00477, FDFLGJJA_04055, FDFLGJJA_04057, FDFLGJJA_04056, FDFLGJJA_00703, FDFLGJJA_01339, FDFLGJJA_01185, FDFLGJJA_03893, FDFLGJJA_01184, FDFLGJJA_03220, FDFLGJJA_02754, FDFLGJJA_01684, FDFLGJJA_01685, FDFLGJJA_04017, FDFLGJJA_02343, FDFLGJJA_02545, GAP, FDFLGJJA_02160